# 2-Oxocarboxylic acid metabolism - Erysipelothrix rhusiopathiae SY1027
KEGG pathway ers01210
Organism: Erysipelothrix rhusiopathiae SY1027 (Prokaryotes > Bacteria > other Bacillota > Erysipelothrix)
Derived from the reference map by orthology, which does not show that the pathway is active here.
Only part of this genome's gene assignments is listed here.
Class: Pathway map

2-Oxocarboxylic acids, also called 2-oxo acids and alpha-keto acids, are the most elementary set of metabolites that includes pyruvate (2-oxopropanoate), 2-oxobutanoate, oxaloacetate (2-oxosuccinate) and 2-oxoglutarate. This diagram illustrates the architecture of chain extension and modification reaction modules for 2-oxocarboxylic acids. The chain extension module RM001 is a tricarboxylic pathway where acetyl-CoA derived carbon is used to extend the chain length by one. The chain modification modules RM002 (including RM032) and RM033, together with a reductive amination step (RC00006 or RC00036), generate basic and branched-chain amino acids, respectively. The modification module RM030 is used in the biosynthesis of glucosinolates, a class of plant secondary metabolites, for conversion to oxime followed by addition of thio-glucose moiety. Furthermore, the chain extension from 2-oxoadipate to 2-oxosuberate is followed by coenzyme B biosynthesis in methonogenic archaea.

## Reactions
Pyruvate => Acetyl-CoA. Pyruvate + CoA + NAD+ <=> Acetyl-CoA + CO2 + NADH + H+ (R00209, EC 1.2.1.104). Catalysed by pyruvate dehydrogenase E1 component subunit alpha: K210_05440; pyruvate dehydrogenase E1 component subunit beta: K210_05435; pyruvate dehydrogenase E2 component (dihydrolipoyllysine-residue acetyltransferase): K210_00150, K210_05430.
